AGORA2 Helicobacter pylori 2017, a genome-scale metabolic model of Helicobacter pylori 2017: subsystems with one or two reactions
Reactions are grouped by the subsystem they have in other AGORA2 strains.

Chlorocyclohexane and chlorobenzene degradation
- 2-Chloro-cis,cis-muconate + H+ <=> Hydrochloric Acid + trans-4-Carboxymethylenebut-2-en-4-olide in the cytoplasm. 2-chloro-2,5-dihydro-5-oxofuran-2-acetate lyase (decyclizing), encoded by WP_014534053.1.
- 2-Chloro-2,5-dihydro-5-oxofuran-2-acetate <=> 3-Chloro-cis,cis-muconate + H+ in the cytoplasm. (2R)-2-chloro-2,5-dihydro-5-oxofuran-2-acetate lyase (ring-opening), encoded by WP_014534053.1.

Ascorbate and aldarate metabolism
- 2-Dehydro-3-deoxy-L-pentonate => 2,5-Dioxopentanoate + H2O in the cytoplasm. 2-Dehydro-3-deoxy-L-arabinonate hydro-lyase (EC 4.2.1.43), encoded by WP_000659866.1 or HP2017_RS00220.
- L-gulono-1,4-lactone + H2O <=> L-gulonate + H+ in the cytoplasm. L-Gulono-1,4-lactone lactonohydrolase, encoded by WP_000174002.1.

Benzoate degradation
- 2-Hydroxymuconate <=> 4-Oxalocrotonate in the cytoplasm. 4-oxalocrotonate tautomerase (EC 5.3.2.6), encoded by HP2017_RS04390.

Butanoate metabolism
- 2-Oxoglutarate + H+ + NADH <=> 2-hydroxyglutarate + NAD+ in the cytoplasm. 2-hydroxyglutarate dehydrogenase (EC 1.1.99.2), encoded by WP_000285074.1.

Carbon fixation pathways in prokaryotes
- 3-hydroxypropanoyl-CoA(4-) <=> H2O + acryloyl-CoA(4-) in the cytoplasm. 3-Hydroxypropionyl-CoA hydro-lyase, encoded by WP_001124039.1 or HP2017_RS05145.

Aminobenzoate degradation
- 4-hydroxybenzoate + H+ <=> CO2 + Phenol in the cytoplasm. 4 hydroxybenzoate carboxy lyase phenol forming, encoded by WP_000226151.1.
- Benzamide + H2O => benzoate + Ammonium in the cytoplasm. Acylamide aminohydrolase (EC 3.5.1.4), encoded by HP2017_RS01485.

Plant polysaccharide degradation
- Apigenin 7-O-beta-D-glucoside + UDP-apiose <=> Apigenin 7-O-[beta-D-apiosyl-(1->2)-beta-D-glucoside] + H+ + UDP in the cytoplasm. UDP-apiose:apigenin 7-O-beta-D-glucoside 2-O-beta-D-apiofuranosyltransferase, encoded by HP2017_RS01420.

Nucleotide salvage pathway
- Adenine + 5-Phospho-alpha-D-ribose 1-diphosphate => AMP + Diphosphate in the cytoplasm. Adenine Phosphoribosyltransferase (EC 2.4.2.7, 2.4.2.8), encoded by WP_001006132.1 or HP2017_RS02710.
- Guanine + 5-Phospho-alpha-D-ribose 1-diphosphate => GMP + Diphosphate in the cytoplasm. Guanine Phosphoribosyltransferase (EC 2.4.2.22, 2.4.2.7, 2.4.2.8), encoded by HP2017_RS03465.

Atrazine degradation
- Biuret + H2O <=> Allophanate + Ammonium in the cytoplasm. biuret amidohydrolase, encoded by WP_001185868.1 or HP2017_RS03755.
- Biuret + H2O + H+ <=> CO2 + Ammonium + Urea in the cytoplasm. Biuret amidohydrolase, encoded by WP_001185868.1 or HP2017_RS03755.

Transport, extracellular
- Benzamide [extracellular] <=> Benzamide [periplasm]. Benzamide diffusion extracellular to periplasm, no gene assigned.

C5-branched dibasic acid metabolism
- (3S)-Citryl-CoA <=> Acetyl-CoA + H+ + Oxaloacetate in the cytoplasm. (3S)-citryl-CoA oxaloacetate-lyase (acetyl-CoA-forming), encoded by WP_000208868.1 or HP2017_RS01480.

Oxidative phosphorylation
- 2 Ferrocytochrome C + Hydrogen peroxide + 2 H+ => 2 Ferricytochrome c + 2 H2O in the cytoplasm. Cytochrome c peroxidase (EC 1.11.1.5), encoded by WP_041201190.1.
- H2O + Diphosphate => H+ + 2 phosphate in the cytoplasm. Inorganic Diphosphatase (EC 3.6.1.1), encoded by HP2017_RS02935 or WP_001047003.1.

Squalene and cholesterol synthesis
- (R)-5-Diphosphomevalonate + ATP => ADP + CO2 + Isopentenyl diphosphate + phosphate in the cytoplasm. Diphosphomevalonate Decarboxylase, Cytosol, encoded by WP_014533990.1.
- Farnesyl diphosphate <=> alpha-Farnesene + Diphosphate in the cytoplasm. (2E,6E)-farnesyl-diphosphate diphosphate-lyase(alpha-farnesene-forming), encoded by HP2017_RS03155 or WP_001093975.1.

tRNA Charging
- L-Glutamyl-tRNA(Glu) + H+ + NADPH => L-Glutamate 1-semialdehyde + NADP+ + tRNA (Glu) in the cytoplasm. glutamyl-tRNA reductase (EC 1.2.1.70), encoded by WP_000418328.1 or HP2017_RS01205.
- ATP + L-glutamate + tRNA (Glu) => AMP + L-Glutamyl-tRNA(Glu) + Diphosphate in the cytoplasm. Glutamyl-tRNA synthetase (EC 6.1.1.17), encoded by HP2017_RS02245.

Glyoxylate and dicarboxylate metabolism
- glycolate + O2 => glyoxylate + Hydrogen peroxide in the cytoplasm. Glycolate oxidase (EC 1.1.3.15), encoded by HP2017_RS02390.
- O2 + (S)-2-Hydroxy acid <=> 2-Oxocarboxylate + Hydrogen peroxide in the cytoplasm. (S)-2-Hydroxy-acid:oxygen 2-oxidoreductase, encoded by HP2017_RS02390.

Geraniol degradation
- H2O + NAD+ + trans-Citral <=> Geranic acid + 2 H+ + NADH in the cytoplasm. geranial:NAD+ oxidoreductase, encoded by WP_000860967.1 or HP2017_RS05600.

Sphingolipid metabolism
- H2O + sphingomyelin betaine => choline phosphate(1-) + N-acylsphingosine + H+ in the cytoplasm. Sphingomyelin Phosphodiesterase (EC 3.1.4.12), encoded by WP_000733552.1 or HP2017_RS00550.

Selenoamino acid metabolism
- H2O + selenomethionine <=> 2-Oxobutanoate + Methaneselenol + Ammonium in the cytoplasm. Cystathionine Gamma-Lyase (EC 4.4.1.1), encoded by 985081.3.119.peg.
- Selenohomocysteine + L-serine => H2O + Selenocystathionine in the cytoplasm. Selanocystathionine Beta-Synthase (EC 4.2.1.22), encoded by HP2017_RS00565.

Taurine and hypotaurine metabolism
- L-cysteate(1-) + H+ => CO2 + Taurine in the cytoplasm. 3-Sulfoalanine Carboxy-Lyase (EC 4.1.1.15, 4.1.1.29), encoded by HP2017_RS04790 or WP_001158567.1.
- L-arginine + Taurine <=> Ornithine + Taurocyamine in the cytoplasm. L-arginine:taurine amidinotransferase, encoded by WP_001155096.1 or HP2017_RS07020.

Histone phosphorylation
- Protein serine <=> [Protein]-D-serine in the cytoplasm. [Protein]-L-serine epimerase, encoded by HP2017_RS02595 or WP_000690387.1.
- ATP + Protein histidine => ADP + H+ + Protein N-pros-phosphohistidine in the cytoplasm. ATP:protein-L-histidine N(pi)-phosphotransferase, encoded by WP_000404830.1 or HP2017_RS04300.

Limonene and pinene degradation
- cis-2-Methyl-5-isopropylhexa-2,5-dienal + H2O + NAD+ <=> cis-2-Methyl-5-isopropylhexa-2,5-dienoic acid + 2 H+ + NADH in the cytoplasm. cis-2-Methyl-5-isopropylhexa-2,5-dienal dehydrogenase, encoded by WP_000860967.1 or HP2017_RS05600.
- H2O + NAD+ + trans-2-Methyl-5-isopropylhexa-2,5-dienal <=> 2 H+ + NADH + trans-2-Methyl-5-isopropylhexa-2,5-dienoic acid in the cytoplasm. trans-2-Methyl-5-isopropylhexa-2,5-dienal dehydrogenase, encoded by HP2017_RS05600 or WP_000860967.1.

Naphthalene degradation
- 2-Methylnaphthalene + Fumarate => Naphthyl-2-methyl-succinic acid in the cytoplasm. Spore photoproduct lyase (EC 4.1.99.-), encoded by WP_000603421.1.

Cyanoamino acid metabolism
- (Z)-Phenylacetaldehyde oxime <=> Benzyl cyanide + H2O in the cytoplasm. (Z)-phenylacetaldehyde-oxime hydro-lyase, encoded by HP2017_RS04465 or WP_000917970.1.

Starch and sucrose metabolism
- 2 Sucrose <=> 1F-beta-D-Fructosylsucrose + D-glucose in the cytoplasm. Sucrose:sucrose 1F-beta-D-fructosyltransferase, encoded by WP_000559429.1.

Isoquinoline alkaloid biosynthesis
- S-Adenosyl-L-methionine + Phospholipid olefinic fatty acid <=> S-Adenosyl-L-homocysteine + H+ + Phospholipid methylene fatty acid in the cytoplasm. S-Adenosyl-L-methionine:unsaturated-phospholipid methyltransferase, encoded by HP2017_RS06960.

Others
- H2O + Peptide-L-methionine + Oxidized thioredoxin <=> Peptide-L-methionine (R)-S-oxide + Reduced thioredoxin in the cytoplasm. Peptide-methionine thioredoxin-disulfide S-oxidoreductase, encoded by HP2017_RS01130 or WP_000866569.1.

Unassigned
- Isocitrate + NADP+ <=> oxalatosuccinate(3-) + H+ + NADPH in the cytoplasm. Isocitrate:NADP+ Oxidoreductase (Decarboxylating) Ec:1.1.1.42, encoded by HP2017_RS00140.
- oxalatosuccinate(3-) + H+ => 2-Oxoglutarate + CO2 in the cytoplasm. Oxalosuccinate:NADP+ Oxidoreductase (Decarboxylating) Ec:1.1.1.42, encoded by HP2017_RS00140.

CoA catabolism
- N-[(R)-pantothenoyl]-L-cysteinate + ATP <=> N-((R)-4-Phosphopantothenoyl)-L-cysteine + ADP + H+ in the cytoplasm. ATP:Pantothenate 4-Phosphotransferase (EC 2.7.1.33), encoded by WP_014536338.1.

Bile acid synthesis
- NAD+ + 5beta-cholestane-3alpha,7alpha,26-triol <=> H+ + NADH + 3alpha,7alpha-dihydroxy-5beta-cholestan-26-al in the cytoplasm. Alcohol Dehydrogenase Bile Acid Biosynthesis, encoded by HP2017_RS07225 or HP2017_RS05165.